Vitamin B6 metabolism in Gardnerella vaginalis
Subsystem of 2702.335 (emmamglass/bacterialvaginosis_interactions), a genome-scale metabolic model of Gardnerella vaginalis. It holds 3 reactions and 2 genes.
The model file names no subsystems; reactions are grouped by the subsystem or pathway that their identifiers have in BiGG, VMH, KEGG or MetaCyc, so a group may be only a fragment of its pathway.
Identifiers like gva:HMPREF0424_0214 are KEGG genes, often of other species, which seem to stand in for this genome's matching genes.

reaction | equation | compartment | EC | gene rule | PMID
PYRIDOXINE-4-DEHYDROGENASE-RXN | Pyridoxol + NADP <-> Pyridoxal + NADPH + H+ | cytosol | 1.1.1.65 | gva:HMPREF0424_0214 | -
ATP:pyridoxal 5'-phosphotransferase | ATP + Pyridoxal <-> Pyridoxal phosphate + ADP + H+ | cytosol | 2.7.1.35 | - | -
O-Phospho-4-hydroxy-L-threonine phospho-lyase (adding water) | 4-(Phosphonooxy)-threonine + H2O -> 4-Hydroxy-L-threonine + Phosphate | cytosol | 4.2.3.1 | gva:HMPREF0424_1019 | -